23974 (SBRG/Pseudomonas_putida_GEMs): Aromatic Compound degradation
Organism: an organism or community that the file does not name
3 reactions and 3 genes.
The model file names no subsystems; reactions are grouped by the subsystem or pathway that their identifiers have in BiGG, VMH, KEGG or MetaCyc, so a group may be only a fragment of its pathway.

1. Benzyl alcohol dehydrogenase (BZALDH), EC 1.1.1.90
   Benzyl alcohol + NAD+ => Benzaldehyde + H+ + NADH  (cytosol)
   Genes: pWW0_128

2. Benzaldehyde dehydrogenase (BZDH), EC 1.2.1.28, 1.2.1.29
   Benzaldehyde + H2O + NAD+ => Benzoate + 2 H+ + NADH  (cytosol)
   Genes: pWW0_131

3. vanillinNAD oxidoreductase 4hbald (VNDH_2), EC 1.2.1.67
   4-Hydroxybenzaldehyde + H2O + NAD+ => 4-Hydroxybenzoate + 2 H+ + NADH  (cytosol)
   Genes: PP_3357